One subsystem of AGORA2 Campylobacter coli JV20, a genome-scale metabolic model of Campylobacter coli JV20, version 2.01: 8 reactions and 7 genes.

- Fe2+ + Protoporphyrin => 2 H+ + Protoheme in the cytosol. Ferrochelatase, Cytosol, encoded by 864566.3.peg.1430.
- L-Glutamate 1-semialdehyde <=> 5-Amino-4-oxopentanoate in the cytosol. glutamate-1-semialdehyde aminotransferase (EC 5.4.3.8), encoded by 864566.3.peg.496.
- 2 5-Amino-4-oxopentanoate => 2 H2O + H+ + Porphobilinogen in the cytosol. Porphobilinogen Synthase (EC 4.2.1.24), encoded by 864566.3.peg.359.
- H2O + 4 Porphobilinogen => Hydroxymethylbilane + 4 Ammonium in the cytosol. Hydroxymethylbilane Synthase (EC 2.5.1.61, 4.3.1.8), encoded by 864566.3.peg.1471.
- Hydroxymethylbilane => H2O + Uroporphyrinogen III in the cytosol. Uroporphyrinogen-Iii Synthase (EC 4.2.1.75), encoded by 864566.3.peg.256.
- 4 H+ + Uroporphyrinogen III => 4 CO2 + Coproporphyrinogen III in the cytosol. Uroporphyrinogen Decarboxylase (Uroporphyrinogen Iii) (EC 4.1.1.37), encoded by 864566.3.peg.82.
- Coproporphyrinogen III + 2 H+ + O2 => 2 CO2 + 2 H2O + Protoporphyrinogen IX in the cytosol. Coproporphyrinogen Oxidase (O2 Required) (EC 1.3.3.3), encoded by 864566.3.peg.43.
- UroporphyrinogenI + 4 H+ => 4 CO2 + Coproporphyrinogen I in the cytosol. uroporphyrinogen decarboxylase (uroporphyrinogen I) (EC 4.1.1.37), encoded by 864566.3.peg.82.

Subsystem: Heme synthesis